One subsystem of blankName (saracardoso/Metabolic_Models), a genome-scale metabolic model of Homo sapiens: 9 reactions.

- NADP+ [cytosol] + NADPH [nucleus] <-> NADP+ [nucleus] + NADPH [cytosol]. MAR09725, no gene assigned.
- (1aalpha,2beta,3alpha,11calpha)-1a,2,3,11c-tetrahydro-6,11-dimethylbenzo[6,7]phenanthro[3,4-b]oxirene-2,3-diol [cytosol] + (1R)-hydroxy-(2R)-glutathionyl-1,2-dihydronaphthalene [cytosol] + (1S)-hydroxy-(2S)-glutathionyl-1,2-dihydronaphthalene [cytosol] + 1,2-dihydroxy-3,4-epoxy-1,2,3,4-tetrahydronaphthalene [cytosol] + 1,2-naphthoquinone [cytosol] + 1,4-naphthoquinone [cytosol] + 1-naphthylamine [cytosol] + 1-nitro-5,6-dihydroxy-dihydronaphthalene [cytosol] + 1-nitro-5-glutathionyl-6-hydroxy-5,6-dihydronaphthalene [cytosol] + 1-nitro-5-hydroxy-6-glutathionyl-5,6-dihydronaphthalene [cytosol] + 1-nitro-7-glutathionyl-8-hydroxy-7,8-dihydronaphthalene [cytosol] + 1-nitro-7-hydroxy-8-glutathionyl-7,8-dihydronaphthalene [cytosol] + 2,2-dichloro-1,1-ethanediol [cytosol] + 2,3-dihydro-2-S-glutathionyl-3-hydroxy bromobenzene [cytosol] + 2-bromophenol [cytosol] + 3,4-dihydro-3-hydroxy-4-S-glutathionyl bromobenzene [cytosol] + 3-succinoylpyridine [cytosol] + 4-(methylnitrosamino)-1-(1-oxido-3-pyridinyl)-1-butanone [cytosol] + 4-(methylnitrosamino)-1-(3-pyridyl)-1-butanol glucuronide [cytosol] + 4-(methylnitrosamino)-1-(3-pyridyl-N-oxide)-1-butanol [cytosol] + 4,5-dihydro-4-hydroxy-5-S-glutathionyl-benzo[a]pyrene [cytosol] + 4-bromo-3,5-cyclohexadiene-1,2-dione [cytosol] + 6-[2,3-dihydroxy-1-(hydroxymethyl)propyl]-1,2-dihydro-7-hydroxy-9-methoxy-cyclopenta[c][1]benzopyran-3,4-dione [cytosol] + 7,8-dihydro-7-hydroxy-8-S-glutathionyl-benzo[a]pyrene [cytosol] + 7-hydroxymethyl-12-methylbenz[a]anthracene sulfate [cytosol] + 9-hydroxybenzo[a]pyrene-4,5-oxide [cytosol] + aflatoxin B1-endo-8,9-epoxide [cytosol] + aflatoxin B1-exo-8,9-epoxide-GSH [cytosol] + aflatoxin M1-8,9-epoxide [cytosol] + aflatoxin Q1 [cytosol] + benzo[a]pyrene-7,8-dihydrodiol-9,10-oxide [cytosol] + dichloroacetate [cytosol] + gamma-hydroxy-3-pyridinebutanoate [cytosol] + 2 hydrobromic acid [cytosol] + hydrochloride [cytosol] + nitrogen [cytosol] + NNAL-N-glucuronide [cytosol] + N-nitrosomethanamine [cytosol] + S-(1,2-dichlorovinyl)glutathione [cytosol] + S-(2,2-dichloro-1-hydroxy)ethyl glutathione [cytosol] + S-(2-hydroxyethyl)glutathione [cytosol] + trans-5,6-dihydro-5,6-dihydroxy-7,12-dimethylbenz[a]anthracene [cytosol] + trichloroethanol glucuronide [cytosol] -> xenobiotics [extracellular]. MAR00035, no gene assigned. Closed in the default model.
- (11R)-HPETE [cytosol] + (13E)-11alpha-hydroxy-9,15-dioxoprost-13-enoate [cytosol] + (13E)-tetranor-16-carboxy-LTE4 [peroxisome] + (18R)-hydroxy-(5Z,8Z,11Z,14Z,16E)-eicosapentaenoic acid [cytosol] + 10,11-dihydro-12R-hydroxy-LTC4 [cytosol] + 10,11-dihydro-12R-hydroxy-LTC4 [mitochondria] + 10,11-dihydro-12R-hydroxy-LTC4 [peroxisome] + 10-HETE [cytosol] + 10-HETE [endoplasmic reticulum] + 10-hydroxy-octadec-(12Z)-enoate-9-beta-D-glucuronide [cytosol] + 10-hydroxy-octadec-(12Z)-enoate-9-beta-D-glucuronide [endoplasmic reticulum] + 11,12,15-THETA [cytosol] + 11,12-DHET [cytosol] + 11,12-dihydroxy-(5E,7E,9E,14Z)-eicosatetraenoate [cytosol] + 11,14,15-THETA [cytosol] + 11,15-cyclo-8,12,14-trihydroxy-(5Z,9E)-eicosadienoic acid [cytosol] + 11beta-hydroxyandrost-4-ene-3,17-dione [cytosol] + 11beta-hydroxyandrost-4-ene-3,17-dione [mitochondria] + 11beta-hydroxyandrost-4-ene-3,17-dione [endoplasmic reticulum] + 11-dehydro-thromboxane B2 [cytosol] + 11-HETE [cytosol] + 11-HpODE [cytosol] + 11-trans-LTE4 [cytosol] + 12(R)-HPETE [cytosol] + 12(S)-HHT [cytosol] + 12,20-diHETE [cytosol] + 12,20-diHETE [endoplasmic reticulum] + 12,20-dioxo-LTB4 [cytosol] + 12-epi-LTB4 [cytosol] + 12-hetre [cytosol] + 12-hydroperoxyeicosatetraenoate-glyceryl-ester [cytosol] + 12-hydroxy-13-O-D-glucuronoside-octadec-(9Z)-enoate [cytosol] + 12-hydroxy-13-O-D-glucuronoside-octadec-(9Z)-enoate [endoplasmic reticulum] + 12-hydroxy-arachidonate [endoplasmic reticulum] + 12-O-D-glucuronoside-13-hydroxyoctadec-(9Z)-enoate [cytosol] + 12-O-D-glucuronoside-13-hydroxyoctadec-(9Z)-enoate [endoplasmic reticulum] + 12-oxo-10,11-dihydro-20-COOH-LTB4 [cytosol] + 12-oxo-10,11-dihydro-20-COOH-LTB4 [endoplasmic reticulum] + 12-oxo-c-LTB3 [endoplasmic reticulum] + 12-oxoETE [cytosol] + 13(S)-HODE [cytosol] + 13,14-dihydro-15-keto-PGD2 [cytosol] + 13,14-dihydro-lipoxin A4 [cytosol] + 13-cis-retinoyl-beta-D-glucuronide [endoplasmic reticulum] + 13-HETE [cytosol] + 14,15-DHET [cytosol] + 14,15-EET [endoplasmic reticulum] + 15(S)-HEPE [cytosol] + 15(S)-HETrE [cytosol] + 15-deoxy-delta-12,14-PGD2 [cytosol] + 15-deoxy-delta-12,14-PGJ2 [cytosol] + 15-deoxy-PGD2 [cytosol] + 15-epi-lipoxin A4 [cytosol] + 15-epi-lipoxin A4 [peroxisome] + 15-epi-lipoxin A4 [endoplasmic reticulum] + 15-epi-lipoxin A5 [cytosol] + 15-epi-lipoxin A5 [peroxisome] + 15-epi-lipoxin A5 [endoplasmic reticulum] + 15-epi-lipoxin B4 [cytosol] + 15-epi-lipoxin B4 [peroxisome] + 15-epi-lipoxin B4 [endoplasmic reticulum] + 15-epi-lipoxin B5 [cytosol] + 15-epi-lipoxin B5 [peroxisome] + 15-epi-lipoxin B5 [endoplasmic reticulum] + 15-keto-prostaglandin F2alpha [cytosol] + 15-oxo-prostaglandin E2-glyceryl ester [cytosol] + 16(R)-HETE [cytosol] + 16,18-oxo-18-CoA-dinor-LTE4 [peroxisome] + 17-HETE [cytosol] + 18-COOH-LTB4 [mitochondria] + 18-COOH-LTE4 [peroxisome] + 18-HETE [cytosol] + 18-hydroxy-arachidonate [endoplasmic reticulum] + 19(S)-HETE [cytosol] + 20-hydroxy-5S-HETE [cytosol] + 20-hydroxy-LTB5 [cytosol] + 20-hydroxy-LTB5 [endoplasmic reticulum] + 20-OH-hepoxilin A3 [cytosol] + 20-OH-hepoxilin A3 [endoplasmic reticulum] + 20-trihydroxy-LTB4 [cytosol] + 3(S),10(R)-OH-octadeca-6-trans-4,12-cis-trienoate [mitochondria] + 3(S),10(R)-OH-octadeca-6-trans-4,12-cis-trienoate [peroxisome] + 5(S),6(S)-epoxy-15(R)-HEPE [nucleus] + 5(S)-HEPE [peroxisome] + 5(S)-HpEPE [nucleus] + 5,12,18R-TriHEPE [cytosol] + 5,12,20-TriHETE [cytosol] + 5,12-dihydroxy-(6E)-LTB5 [cytosol] + 5,15-DiHETE [cytosol] + 5,6-DHET [cytosol] + 5,6-EET [endoplasmic reticulum] + 5,6-epoxy-(8Z)-tetradecenoic acid [cytosol] + 5-oxo-12(R)-hydroxy-eicosa-(8E,10E,14Z)-trienoyl-CoA [cytosol] + 5-oxo-12(R)-hydroxy-eicosa-(8E,10E,14Z)-trienoyl-CoA [endoplasmic reticulum] + 5-oxo-12(S)-hydroxy-eicosa-(8E,10E,14Z)-trienoyl-CoA [cytosol] + 5-oxo-12(S)-hydroxy-eicosa-(8E,10E,14Z)-trienoyl-CoA [endoplasmic reticulum] + 6,7-dihydro-12-epi-LTB4 [cytosol] + 6,7-dihydro-12-epi-LTB4 [mitochondria] + 6,7-dihydro-12-epi-LTB4 [peroxisome] + 6,7-dihydro-LTB4 [cytosol] + 6,7-dihydro-LTB4 [mitochondria] + 6,7-dihydro-LTB4 [peroxisome] + 6,7-dihydro-LTB4 [endoplasmic reticulum] + 6-oxo-prostaglandin E1 [cytosol] + 6-oxo-prostaglandin F1alpha [endoplasmic reticulum] + 6-trans-12-epi-LTB4 [cytosol] + 6-trans-12-epi-LTB4 [mitochondria] + 6-trans-12-epi-LTB4 [peroxisome] + 6-trans-LTB4 [cytosol] + 6-trans-LTB4 [mitochondria] + 6-trans-LTB4 [peroxisome] + 7-HETE [cytosol] + 8(S)-HETE [cytosol] + 8,9-DHET [cytosol] + 8,9-EET [endoplasmic reticulum] + 8,9-epoxy-(5Z)-tetradecenoic acid [cytosol] + 8-HETE [cytosol] + 9-HETE [cytosol] + hepoxilin A3-c [cytosol] + hepoxilin A3-c [peroxisome] + leukotriene D5 [cytosol] + lipoxin A4 [nucleus] + lipoxin A4 [peroxisome] + lipoxin A4 [endoplasmic reticulum] + lipoxin B4 [peroxisome] + lipoxin B4 [endoplasmic reticulum] + malonic-dialdehyde [cytosol] + N-acetyl-LTE4 [cytosol] + N-acetyl-LTE4 [nucleus] + omega-carboxy-trinor-LTB4 [mitochondria] + omega-carboxy-trinor-LTB4 [peroxisome] + prostaglandin E2 [endoplasmic reticulum] + prostaglandin E3 [nucleus] + prostaglandin H1 [endoplasmic reticulum] + prostaglandin J2 [endoplasmic reticulum] + prostaglandin-PGB2-glyceryl ester [cytosol] + prostaglandin-PGE2-1-glyceryl ester [cytosol] + prostaglandin-PGE2-3-glyceryl ester [cytosol] + S-(11-hydroxy-9-deoxy-delta12-PGD2)-glutathione [cytosol] + S-(11-OH-9-deoxy-delta9,12-PGD2)-glutathione [cytosol] + S-(PGA1)-glutathione [cytosol] + S-(PGA2)-glutathione [cytosol] + S-(PGJ2)-glutathione [cytosol] + trioxilin A3 [cytosol] + trioxilin A3 [peroxisome] + trioxilin A3 [endoplasmic reticulum] + trioxilin B3 [cytosol] -> arachidonate derivatives [extracellular]. MAR00036, no gene assigned.
- 16alpha-hydroxyestrone [cytosol] + 16alpha-hydroxyestrone [endoplasmic reticulum] + 19-hydroxytestosterone [endoplasmic reticulum] + 21-hydroxyallopregnanolone [cytosol] + 27alpha-hydroxy-7-dehydrocholesterol [cytosol] + 2-hydroxy-17beta-estradiol-1-S-glutathione [cytosol] + 2-hydroxy-17beta-estradiol-1-S-glutathione [mitochondria] + 2-hydroxy-17beta-estradiol-1-S-glutathione [peroxisome] + 2-hydroxy-17beta-estradiol-1-S-glutathione [endoplasmic reticulum] + 2-hydroxy-17beta-estradiol-4-S-glutathione [cytosol] + 2-hydroxy-17beta-estradiol-4-S-glutathione [mitochondria] + 2-hydroxy-17beta-estradiol-4-S-glutathione [peroxisome] + 2-hydroxy-17beta-estradiol-4-S-glutathione [endoplasmic reticulum] + 2-hydroxy-3-methoxy-17beta-estradiol [cytosol] + 2-hydroxy-3-methoxyestrone [cytosol] + 2-hydroxyestradiol-17beta [lysosome] + 2-hydroxyestradiol-17beta [endoplasmic reticulum] + 2-hydroxyestrone-1-S-glutathione [cytosol] + 2-hydroxyestrone-1-S-glutathione [mitochondria] + 2-hydroxyestrone-1-S-glutathione [peroxisome] + 2-hydroxyestrone-1-S-glutathione [endoplasmic reticulum] + 2-hydroxyestrone-4-S-glutathione [cytosol] + 2-hydroxyestrone-4-S-glutathione [mitochondria] + 2-hydroxyestrone-4-S-glutathione [peroxisome] + 2-hydroxyestrone-4-S-glutathione [endoplasmic reticulum] + 2-methoxyestradiol-17beta [cytosol] + 2-methoxyestrone [cytosol] + 2-methoxyestrone [endoplasmic reticulum] + 3alpha,7alpha,12alpha,25-tetrahydroxy-5beta-cholestane-24-one [endoplasmic reticulum] + 3alpha-hydroxy-5alpha-pregnan-20-one [cytosol] + 3-monoiodo-L-thyronine [endoplasmic reticulum] + 3-O-methyldopa [cytosol] + 4-(2-amino-3-hydroxyphenyl)-4-oxobutanoic acid-O-glucoside [cytosol] + 4-(methylnitrosamino)-1-(1-oxido-3-pyridinyl)-1-butanone [cytosol] + 4,6,7-trihydroxy-1,2,3,4-tetrahydroisoquinoline [cytosol] + 4,6-dihydroxyquinoline [cytosol] + 4,8-dihydroxyquinoline [cytosol] + 4-hydroxy-17beta-estradiol-2-S-glutathione [cytosol] + 4-hydroxy-17beta-estradiol-2-S-glutathione [mitochondria] + 4-hydroxy-17beta-estradiol-2-S-glutathione [peroxisome] + 4-hydroxy-17beta-estradiol-2-S-glutathione [endoplasmic reticulum] + 4-hydroxy-2-nonenal [cytosol] + 4-hydroxyestrone-2-S-glutathione [cytosol] + 4-hydroxyestrone-2-S-glutathione [mitochondria] + 4-hydroxyestrone-2-S-glutathione [peroxisome] + 4-hydroxyestrone-2-S-glutathione [endoplasmic reticulum] + 4-methoxy-17beta-estradiol [cytosol] + 4-methoxyestrone [cytosol] + estrone-2,3-semiquinone [endoplasmic reticulum] + estrone-3,4-semiquinone [endoplasmic reticulum] + methaneselenol [cytosol] -> steroids [extracellular]. MAR00037, no gene assigned. Closed in the default model.
- 0.0721 glycyl-tRNA(gly) + 0.0801 L-alanyl-tRNA(ala) + 0.0512 L-arginyl-tRNA(arg) + 0.0375 L-asparaginyl-tRNA(asn) + 0.0556 L-aspartyl-tRNA(asp) + 0.0183 L-cysteinyl-tRNA(cys) + 0.0428 L-glutaminyl-tRNA(gln) + 0.0783 L-glutamyl-tRNA(glu) + 0.0228 L-histidyl-tRNA(his) + 0.0442 L-isoleucyl-tRNA(ile) + 0.0911 L-leucyl-tRNA(leu) + 0.0719 L-lysyl-tRNA(lys) + 0.0222 L-methionyl-tRNA(met) + 0.0368 L-phenylalanyl-tRNA(phe) + 0.051 L-prolyl-tRNA(pro) + 0.0661 L-seryl-tRNA(ser) + 0.0535 L-threonyl-tRNA(thr) + 0.0098 L-tryptophanyl-tRNA(trp) + 0.0281 L-tyrosyl-tRNA(tyr) + 0.0667 L-valyl-tRNA(val) -> 0.0801 tRNA(ala) + 0.0512 tRNA(arg) + 0.0375 tRNA(asn) + 0.0556 tRNA(asp) + 0.0183 tRNA(cys) + 0.0428 tRNA(gln) + 0.0783 tRNA(glu) + 0.0721 tRNA(gly) + 0.0228 tRNA(his) + 0.0442 tRNA(ile) + 0.0911 tRNA(leu) + 0.0719 tRNA(lys) + 0.0222 tRNA(met) + 0.0368 tRNA(phe) + 0.051 tRNA(pro) + 0.0661 tRNA(ser) + 0.0535 tRNA(thr) + 0.0098 tRNA(trp) + 0.0281 tRNA(tyr) + 0.0667 tRNA(val) + protein pool biomass in the cytosol. Protein pool for biomass reaction, no gene assigned.
- 45 ATP [cytosol] + 0.0267 DNA [nucleus] + 45 H2O [cytosol] + 0.1124 RNA [cytosol] + 0.4062 glycogen [cytosol] + 0.0012 cofactor pool biomass [cytosol] + 5.3375 protein pool biomass [cytosol] + 0.2212 lipid pool biomass [cytosol] + 0.4835 metabolite pool biomass [cytosol] -> 45 H+ [cytosol] + 45 Pi [cytosol] + biomass [cytosol]. Generic human cell biomass reaction, no gene assigned.
- 0.1155 cholesterol + 0.0115 cholesterol-ester pool + 0.0205 CL pool + 0.5029 PC-LD pool + 0.1905 PE-LD pool + 0.0692 PI pool + 0.019 PS-LD pool + 0.0613 SM pool + 0.0096 PG-CL pool -> lipid pool biomass in the cytosol. Lipid pool for biomass reaction, no gene assigned.
- 0.0043 (S)-dihydroorotate + 0.0014 2,3-bisphospho-D-glycerate + 0.0022 3-phospho-D-glycerate + 0.0025 3-phosphoserine + 0.0002 acetyl-CoA + 0.0033 ADP + 0.0046 AKG + 0.0404 alanine + 0.0002 AMP + 0.0015 arginine + 0.0012 asparagine + 0.0865 aspartate + 0.0271 ATP + 0.0034 citrate + 0.0234 CoA + 0.0052 CTP + 0.0005 cysteine + 0.0001 dAMP + 0.0002 dCMP + 0.0094 DHAP + 0.0088 fructose-1,6-bisphosphate + 0.0006 fructose-6-phosphate + 0.0028 fumarate + 0.0008 GAP + 0.0002 GDP + 0.0039 glucose-6-phosphate + 0.3694 glutamate + 0.0998 glutamine + 0.0215 glycine + 0.0001 GMP + 0.0179 GSH + 0.0001 GSSG + 0.0039 GTP + 0.0024 histidine + 0.0002 isocitrate + 0.0102 isoleucine + 0.0102 leucine + 0.0029 lysine + 0.0081 malate + 0.0037 methionine + 0.0029 NAD+ + 0.0004 NADH + 0.0002 NADP+ + 0.0004 NADPH + 0.0049 phenylalanine + 0.0102 phenylpyruvate + 0.0071 proline + 0.034 pyruvate + 0.0002 ribose-5-phosphate + 0.0282 serine + 0.0388 threonine + 0.001 tryptophan + 0.0054 tyrosine + 0.0008 UDP + 0.0088 UDP-glucose + 0.0006 UDP-glucuronate + 0.052 UDP-N-acetylglucosamine + 0.0102 UTP + 0.0088 valine -> metabolite pool biomass in the cytosol. Small metabolite pool for biomass reaction, no gene assigned.
- 0.0345 11-cis-retinol [cytosol] + 0.0172 18-hydroxy-all-trans-retinoate [cytosol] + 0.0172 18-hydroxy-all-trans-retinoate [endoplasmic reticulum] + 0.0172 24-oxo-1alpha,23,25-trihydroxyvitamin D3 [cytosol] + 0.0172 24-oxo-1alpha,23,25-trihydroxyvitamin D3 [mitochondria] + 0.0172 25-hydroxyvitamin D3-26,23-lactone [cytosol] + 0.0172 25-hydroxyvitamin D3-26,23-lactone [mitochondria] + 0.0345 3-carboxy-alpha-chromanol [cytosol] + 0.0172 4-hydroxyvitamin A1 [cytosol] + 0.0172 4-hydroxyvitamin A1 [endoplasmic reticulum] + 0.0172 4-OH-13-cis-retinal [cytosol] + 0.0172 4-OH-13-cis-retinal [endoplasmic reticulum] + 0.0172 4-OH-retinal [cytosol] + 0.0172 4-OH-retinal [endoplasmic reticulum] + 0.0345 4-oxo-13-cis-retinoate [endoplasmic reticulum] + 0.0172 4-oxo-9-cis-retinal [cytosol] + 0.0172 4-oxo-9-cis-retinal [endoplasmic reticulum] + 0.0172 4-oxo-9-cis-retinoyl-beta-glucuronide [cytosol] + 0.0172 4-oxo-9-cis-retinoyl-beta-glucuronide [endoplasmic reticulum] + 0.0172 4-oxo-all-trans-retinoate [cytosol] + 0.0172 4-oxo-all-trans-retinoate [endoplasmic reticulum] + 0.0345 4-oxoretinol [cytosol] + 0.0345 5,8-epoxy-13-cis-retinoate [cytosol] + 0.0345 9-cis-retinol [cytosol] + 0.0345 biotin [cytosol] + 0.0345 cobamide-coenzyme [mitochondria] + 0.0345 FADH2 [cytosol] + 0.0345 gamma-CEHC-glucuronide [cytosol] + 0.0345 heme [mitochondria] + 0.0345 L-carnitine [cytosol] + 0.0345 lipoic acid [cytosol] + 0.0345 N-retinylidene-N-retinylethanolamine [cytosol] + 0.0345 pyridoxal-phosphate [cytosol] + 0.0345 riboflavin [cytosol] + 0.0345 tetrahydrobiopterin [cytosol] + 0.0345 THF [cytosol] + 0.0345 thiamin-PP [cytosol] + 0.0345 ubiquinol [mitochondria] -> cofactor pool biomass [cytosol]. Cofactors and vitamins pool for biomass reaction, no gene assigned.

Subsystem: Artificial reactions